One subsystem of EMBL GEMs Facklamia languida CCUG 37842, a genome-scale metabolic model of Facklamia languida CCUG 37842: 3 reactions and 1 gene.
The model file names no subsystems; reactions are grouped by the subsystem or pathway that their identifiers have in BiGG, VMH, KEGG or MetaCyc, so a group may be only a fragment of its pathway.

1. Indole 3 pyruvate decarboxylase, EC 4.1.1.74
   H+ + Indolepyruvate ⇌ CO2 + Indole 3 acetaldehyde  (cytosol)

2. Phenylalanine transaminase, EC 2.6.1.9
   2-Oxoglutarate + L-Phenylalanine ⇌ L-Glutamate + Phenylpyruvate  (cytosol)
   Genes: WP_006307959.1

3. Indolepyruvate ferredoxin oxidoreductase (phenylpyvurate)
   CoA + Phenylpyruvate + Ferredoxin (oxidized form 4:2) ⇌ CO2 + H+ + Phenylacetyl-CoA + Ferredoxin (reduced form 4:2)  (cytosol)

Subsystem: Tyrosine, Tryptophan, and Phenylalanine Metabolism